Generated by homology with MetaCyc database (JunGeng/Microbiota-D3): sucrose biosynthesis II
Organism: an organism or community that the file does not name
4 reactions and 5 genes.

reaction | equation | compartment | EC | gene rule | PMID
GLUCOKIN-RXN: glucokinase;alpha-D-glucopyranose 6-kinase;ATP:D-glucose 6-phosphotransferase;hexokinase | ATP + D-Glucose → ADP + D-glucose-6-phosphate + H+ | system | 2.7.1.1, 2.7.1.2 | WP_004609282.1 or WP_004609463.1 | -
PHOSPHOGLUCMUT-RXN: phosphoglucomutase;alpha-phosphoglucomutase | alpha-D-glucopyranose 1-phosphate ⇌ D-glucose-6-phosphate | system | 5.4.2.2 | WP_004608951.1 | -
PGLUCISOM-RXN: phosphohexose isomerase;phosphoglucose isomerase;glucose-6-phosphate isomerase;Glucose-6-phosphate isomerase;glucose 6-phosphate isomerase | D-glucose-6-phosphate ⇌ beta-D-fructofuranose 6-phosphate | system | 5.3.1.9 | WP_004608833.1 | -
GLUC1PURIDYLTRANS-RXN: UTP-glucose-1-phosphate uridylyltransferase;UTP--glucose-1-phosphate uridylyltransferase;UDP-glucose pyrophosphorylase;UTPmdashglucose-1-phosphate uridylyltransferase;UTP:glucose-1-phosphate uridylyltransferase;UDP-galactose/glucose pyrophosphorylase;UDP-D-glucose pyrophosphorylase | alpha-D-glucopyranose 1-phosphate + H+ + UTP ⇌ UDP-alpha-D-glucose + diphosphate | system | 2.7.7.64, 2.7.7.9 | WP_004608869.1 | 16829585